One subsystem of KBase model GCF_000600005.1, a genome-scale metabolic model of Snodgrassella alvi wkB2: 13 reactions and 10 genes.
The model file names no subsystems; reactions are grouped by the subsystem or pathway that their identifiers have in BiGG, VMH, KEGG or MetaCyc, so a group may be only a fragment of its pathway.

1. N2-Acetyl-L-ornithine:2-oxoglutarate aminotransferase, EC 2.6.1.11
   2-Oxoglutarate + N-Acetylornithine <=> L-Glutamate + 2-Acetamido-5-oxopentanoate  (cytosol)
   Genes: SALWKB2_RS07390
   KEGG R02283

2. ATP:L-glutamate 5-phosphotransferase, EC 2.7.2.11
   ATP + L-Glutamate <=> ADP + L-Glutamyl 5-phosphate  (cytosol)
   Genes: proB
   KEGG R00239

3. L-glutamate-5-semialdehyde:NADP+ 5-oxidoreductase (phosphorylating), EC 1.2.1.41
   NADPH + H+ + L-Glutamyl 5-phosphate => NADP + Phosphate + L-Glutamate5-semialdehyde  (cytosol)
   Genes: SALWKB2_RS07400
   KEGG R03313

4. L-glutamate 5-semialdehyde dehydratase (spontaneous)
   L-Glutamate5-semialdehyde => H2O + H+ + 1-Pyrroline-5-carboxylate  (cytosol)
   KEGG R03314

5. L-Proline:NADP+ 5-oxidoreductase, EC 1.5.1.2
   NADP + L-Proline <=> NADPH + 2 H+ + 1-Pyrroline-5-carboxylate  (cytosol)
   Genes: proC
   KEGG R01251

6. L-Proline:NAD+ 5-oxidoreductase, EC 1.5.1.2
   NAD + L-Proline <=> NADH + 2 H+ + 1-Pyrroline-5-carboxylate  (cytosol)
   Genes: proC
   KEGG R01248

7. Acetyl-CoA:L-glutamate N-acetyltransferase, EC 2.3.1.1
   Acetyl-CoA + L-Glutamate => CoA + H+ + N-Acetyl-L-glutamate  (cytosol)
   Genes: argA and argJ
   KEGG R00259

8. N2-Acetyl-L-ornithine:L-glutamate N-acetyltransferase, EC 2.3.1.35
   L-Glutamate + N-Acetylornithine <=> Ornithine + N-Acetyl-L-glutamate  (cytosol)
   Genes: argJ
   KEGG R02282

9. N2-Acetyl-L-ornithine amidohydrolase, EC 3.5.1.14, 3.5.1.16
   H2O + N-Acetylornithine <=> Acetate + Ornithine  (cytosol)
   Genes: argE
   KEGG R00669

10. Carbamoyl-phosphate:L-ornithine carbamoyltransferase, EC 2.1.3.3
   Ornithine + Carbamoylphosphate => Phosphate + H+ + Citrulline  (cytosol)
   Genes: argF
   KEGG R01398

11. L-ornithine carboxy-lyase (putrescine-forming), EC 4.1.1.17
   Ornithine + H+ => CO2 + Putrescine  (cytosol)
   KEGG R00670

12. ATP:N-acetyl-L-glutamate 5-phosphotransferase, EC 2.7.2.8
   ATP + N-Acetyl-L-glutamate <=> ADP + n-acetylglutamyl-phosphate  (cytosol)
   Genes: argB
   KEGG R02649

13. N-acetyl-L-glutamate-5-semialdehyde:NADP+ 5-oxidoreductase (phosphrylating), EC 1.2.1.38
   NADPH + H+ + n-acetylglutamyl-phosphate => NADP + Phosphate + 2-Acetamido-5-oxopentanoate  (cytosol)
   Genes: argC
   KEGG R03443

Subsystem: Arginine and proline metabolism